Path2Models BMID000000142177: Biosynthesis of ansamycins
Organism: Listeria monocytogenes SLCC2378
1 reaction and 5 genes.
The model assigns no subsystems; reactions are grouped by the KEGG pathway of their KEGG reaction, so a group may be only a fragment of its pathway. Arrows are two-way because the pipeline did not curate directions.

1. sedoheptulose-7-phosphate:D-glyceraldehyde-3-phosphate glycolaldehydetransferase (MNXR60191_i), EC 2.2.1.-, 2.2.1.1
   sedoheptulose 7-phosphate(2-) + 1-deoxy-1-imino-D-erythrose 4-phosphate <=> 3-amino-3-deoxy-D-fructose 6-phosphate + D-ribose 5-phosphate  (intracellular)
   Genes: LMOSLCC2378_0359 or LMOSLCC2378_1050 or LMOSLCC2378_1051 or LMOSLCC2378_1319 or LMOSLCC2378_2669